Lactobacillus plantarum 4_3 (Tjmoutinho/Lactobacillus): Peptidoglycan biosynthesis
Organism: Lactiplantibacillus plantarum 4_3
7 reactions and 5 genes.
The model file names no subsystems; reactions are grouped by the subsystem or pathway that their identifiers have in BiGG, VMH, KEGG or MetaCyc, so a group may be only a fragment of its pathway.

reaction | equation | compartment | EC | gene rule | PMID
rxn02009_c: UDP-N-acetylmuramoyl-L-alanyl-D-glutamate:L-lysine gamma-ligase (ADP-forming) | ATP + L-Lysine + UDP-N-acetylmuramoyl-L-alanyl-D-glutamate ⇌ ADP + Phosphate + H+ + UDP-N-acetylmuramoyl-L-alanyl-D-glutamyl-L-lysine | cytosol | 6.3.2.7 | 1382366_._3_._peg_._2407 | -
rxn03901_c: Undecaprenyl-diphosphate phosphohydrolase | H2O + Bactoprenyl diphosphate → Phosphate + 2 H+ + Undecaprenylphosphate | cytosol | 3.6.1.27 | 1382366_._3_._peg_._846 | -
rxn03903_c: UDPMurAc(oyl-L-Ala-D-gamma-Glu-L-Lys-D-Ala-D-Ala):undecaprenyl-phosphate phospho-N-acetylmuramoyl-pentapeptide-transferase | Undecaprenylphosphate + UDPMurAc(oyl-L-Ala-D-gamma-Glu-L-Lys-D-Ala-D-Ala) ⇌ UMP + MurAc(oyl-L-Ala-D-gamma-Glu-L-Lys-D-Ala-D-Ala)-diphospho- undecaprenol | cytosol | 2.7.8.13 | 1382366_._3_._peg_._2872 | -
rxn03904_c: UDP-N-acetylmuramoyl-L-alanyl-gamma-D-glutamyl-meso-2,6-diaminopimeloyl-D-alanyl-D-alanine:undecaprenyl-phosphate phospho-N-acetylmuramoyl-pentapeptide-transferase | Undecaprenylphosphate + UDP-N-acetylmuramoyl-L-alanyl-D-glutamyl-6-carboxy-L-lysyl-D-alanyl- D-alanine ⇌ UMP + Undecaprenyl-diphospho-N-acetylmuramoyl-L-alanyl-D-glutamyl-meso-2-6-diaminopimeloyl-D-alanyl-D-alanine | cytosol | 2.7.8.13 | 1382366_._3_._peg_._2872 | -
rxn03408_c: UDP-N-acetyl-D-glucosamine:undecaprenyl-diphospho-N-acetylmuramoyl-L-alanyl-gamma-D-glutamyl-meso-2,6-diaminopimeloyl-D-alanyl-D-alanine 4-beta-N-acetylglucosaminlytransferase | UDP-N-acetylglucosamine + Undecaprenyl-diphospho-N-acetylmuramoyl-L-alanyl-D-glutamyl-meso-2-6-diaminopimeloyl-D-alanyl-D-alanine ⇌ UDP + Undecaprenyl-diphospho-N-acetylmuramoyl--N-acetylglucosamine-L-ala-D-glu-meso-2-6-diaminopimeloyl-D-ala-D-ala | cytosol | 2.4.1.227 | 1382366_._3_._peg_._2874 | -
rxn03933_c: UDP-N-acetyl-D-glucosamine:N-acetyl-alpha-D-muramyl(oyl-L-Ala-gamma-D-Glu-L-Lys-D-Ala-D-Ala)-diphosphoundecaprenol 4-beta-N-acetylglucosaminlytransferase | UDP-N-acetylglucosamine + MurAc(oyl-L-Ala-D-gamma-Glu-L-Lys-D-Ala-D-Ala)-diphospho- undecaprenol ⇌ UDP + Undecaprenyl-diphospho-N-acetylmuramoyl-(N-acetylglucosamine)-L-alanyl-gamma-D-glutamyl-L-lysyl-D-alanyl-D-alanine | cytosol | 2.4.1.227 | 1382366_._3_._peg_._2874 | -
rxn03407_c: Undecaprenyl-diphospho-N-acetylmuramoyl-(N-acetylglucosamine)-L-alanyl-gamma-D-glutamyl-L-lysyl-D-alanyl-D-alanine:ammonia ligase (ADP-forming) | ATP + NH3 + Undecaprenyl-diphospho-N-acetylmuramoyl-(N-acetylglucosamine)-L-alanyl-gamma-D-glutamyl-L-lysyl-D-alanyl-D-alanine → ADP + Phosphate + H+ + Undecaprenyl-diphospho-N-acetylmuramoyl-(N-acetylglucosamine)-L-alanyl-D-isoglutaminyl-L-lysyl-D-alanyl-D-alanine | cytosol | 6.3.5.- | 1382366_._3_._peg_._2397 | -

Genes: 1382366_._3_._peg_._2874, 1382366_._3_._peg_._2872, 1382366_._3_._peg_._2407, 1382366_._3_._peg_._2397, 1382366_._3_._peg_._846